Nicotinate and nicotinamide metabolism in Gardnerella vaginalis
Subsystem of 2702.488 (emmamglass/bacterialvaginosis_interactions), a genome-scale metabolic model of Gardnerella vaginalis. It holds 10 reactions and 12 genes.
The model file names no subsystems; reactions are grouped by the subsystem or pathway that their identifiers have in BiGG, VMH, KEGG or MetaCyc, so a group may be only a fragment of its pathway.
The model names genes by KEGG entries, such as tta:Theth_1215. These are probably homologs, not this organism's own genes.

reaction | equation | compartment | EC | gene rule | PMID
N-ribosylnicotinamide ribohydrolase | N-Ribosylnicotinamide + H2O → Nicotinamide + beta-D-Ribofuranose + H+ | cytosol | 3.2.2.-, 3.2.2.1 | tta:Theth_1215 or gvh:HMPREF9231_1032 or gvg:HMPREF0421_21146 | -
Nicotinamidase | H2O + Nicotinamide ⇌ NH3 + Niacin | cytosol | 3.5.1.19, 3.5.1.4 | tep:TepRe1_1603 | -
Nicotinate Phosphoribosyltransferase | Nicotinate ribonucleotide + PPi ⇌ Niacin + PRPP | cytosol | 2.4.2.11 | aaxa:NCTC10138_01451 or gvh:HMPREF9231_0401 | -
Rxnbwi-19.X | ATP + NAD ⇌ NADP + ADP + H+ | cytosol | 2.7.1.23 | gvg:HMPREF0421_20594 | -
NAD diphosphatase | H2O + NAD → AMP + 2 H+ + Nicotinamide ribonucleotide | cytosol | 3.6.1.22, 3.6.1.9 | poc:NCTC13071_01717 | -
Nicotinamide-D-ribonucleotide amidohydrolase | Nicotinamide ribonucleotide + H2O ⇌ NH3 + Nicotinate ribonucleotide | cytosol | 3.5.1.42 | gvg:HMPREF0421_20869 | -
Atp:Nicotinamide-Nucleotide Adenylyltransferase, Nucleus | ATP + Nicotinate ribonucleotide → Deamido-NAD + PPi | cytosol | 2.7.7.1, 2.7.7.18 | mul:MUL_3692 or gvh:HMPREF9231_0707 | -
Nad(+) Synthase (Glutamine-Hydrolysing) | H2O + ATP + L-Glutamine + Deamido-NAD → NAD + PPi + AMP + L-Glutamate + 2 H+ | cytosol | 6.3.5.1 | gvh:HMPREF9231_0920 | -
Deamino-NAD+ nucleotidohydrolase | H2O + Deamido-NAD ⇌ AMP + 2 H+ + Nicotinate ribonucleotide | cytosol | 3.6.1.22, 3.6.1.9 | poc:NCTC13071_01717 | -
Atp:Nicotinamide-Nucleotide Adenylyltransferase, Nucleus | ATP + Nicotinamide ribonucleotide ⇌ NAD + PPi | cytosol | 2.7.7.1, 2.7.7.18 | mul:MUL_3692 or gvh:HMPREF9231_0707 | -